One subsystem of Gut microbiome atlas model msp_1028c, a genome-scale metabolic model of Prevotella intermedia (metagenomic species pangenome msp_1028c): 7 reactions.
The model file names no subsystems; reactions are grouped by the subsystem or pathway that their identifiers have in BiGG, VMH, KEGG or MetaCyc, so a group may be only a fragment of its pathway.

1. UDP-D-glucuronate carboxy-lyase, EC 4.1.1.35
   H+ + UDPglucuronate ⇌ CO2 + UDP-xylose  (cytosol)

2. 1,4-alpha-D-Glucan:orthophosphate alpha-D-glucosyltransferase, EC 2.4.1.1
   Phosphate + H+ + Starch ⇌ Glucose-1-phosphate + Amylose  (cytosol)

3. Cyclomaltodextrin dextrin-hydrolase (decyclizing), EC 3.2.1.54
   H2O + Cyclomaltodextrin → Maltodextrin  (cytosol)

4. 1,4-alpha-D-Glucan maltohydrolase, EC 3.2.1.2
   Starch → 4 D-Glucose + Maltose  (cytosol)

5. Amylomaltase (maltotriose), EC 2.4.1.25
   Maltose + Amylotriose ⇌ D-Glucose + Maltotetraose  (cytosol)

6. Amylomaltase (maltotetraose), EC 2.4.1.25
   Maltose + Maltotetraose ⇌ D-Glucose + Maltopentaose  (cytosol)

7. Amylomaltase (maltopentaose), EC 2.4.1.25
   Maltose + Maltopentaose ⇌ D-Glucose + Maltohexaose  (cytosol)

Subsystem: Starch and sucrose metabolism